Model Exported from COBRA Toolbox (emilpaulitz/PCM): Cysteine and methionine metabolism
Organism: an organism or community that the file does not name
30 reactions and 45 genes.

1. ATP:L-aspartate 4-phosphotransferase (R00480), EC 2.7.2.4
   Adenosine 5-triphosphate + Aspartate => Adenosine 5-diphosphate + Aspartyl-4-phosphate  (chloroplast)
   Genes: KIW84_012427 or KIW84_033136 or KIW84_052947 or KIW84_071920 or lcl_JAMSHJ010000001.1_prot_KAI5443774.1_3452 or lcl_JAMSHJ010000001.1_prot_KAI5443775.1_3451 or lcl_JAMSHJ010000001.1_prot_KAI5443776.1_3450 or lcl_JAMSHJ010000003.1_prot_KAI5428010.1_4400 or lcl_JAMSHJ010000007.1_prot_KAI5385104.1_2701

2. L-Aspartate-4-semialdehyde:NADP+ oxidoreductase (phosphorylating) (R02291), EC 1.2.1.11
   NADP+ + Orthophosphate + Aspartate 4-semialdehyde <=> NADPH + H+, proton + Aspartyl-4-phosphate  (chloroplast)
   Genes: KIW84_070154

3. L-Cysteine:2-oxoglutarate aminotransferase (R00895), EC 2.6.1.1
   alpha-Ketoglutarate, 2-Oxoglutarate + H+, proton + Cysteine <=> Glutamate + Mercaptopyruvate  (chloroplast)
   Genes: KIW84_060753 or KIW84_071423 or lcl_JAMSHJ010000006.1_prot_KAI5393753.1_1106 or lcl_JAMSHJ010000006.1_prot_KAI5393754.1_1107

4. 3-Phosphoserine:2-oxoglutarate aminotransferase (R04173), EC 2.6.1.52
   alpha-Ketoglutarate, 2-Oxoglutarate + O-Phosphoserine <=> Glutamate + 3-Phosphohydroxypyruvate  (chloroplast)
   Genes: KIW84_024378 or KIW84_043149 or lcl_JAMSHJ010000002.1_prot_KAI5438617.1_6112 or lcl_JAMSHJ010000004.1_prot_KAI5418808.1_4485

5. L-cysteate:2-oxoglutarate aminotransferase (R02433), EC 2.6.1.1
   alpha-Ketoglutarate, 2-Oxoglutarate + H+, proton + L-Cysteate <=> Glutamate + 3-Sulfopyruvate  (chloroplast)
   Genes: KIW84_060753 or KIW84_071423 or lcl_JAMSHJ010000005.1_prot_KAI5403329.1_1122 or lcl_JAMSHJ010000006.1_prot_KAI5393753.1_1106 or lcl_JAMSHJ010000006.1_prot_KAI5393754.1_1107

6. 3-sulfino-L-alanine:2-oxoglutarate aminotransferase (R02619), EC 2.6.1.1
   alpha-Ketoglutarate, 2-Oxoglutarate + H+, proton + 3-Sulfino-L-alanine <=> Glutamate + 3-Sulfinylpyruvate  (chloroplast)
   Genes: KIW84_060753 or KIW84_071423 or lcl_JAMSHJ010000005.1_prot_KAI5403329.1_1122 or lcl_JAMSHJ010000006.1_prot_KAI5393753.1_1106 or lcl_JAMSHJ010000006.1_prot_KAI5393754.1_1107

7. L-cysteine:2-oxoglutarate aminotransferase (R00896), EC 2.6.1.1
   alpha-Ketoglutarate, 2-Oxoglutarate + H+, proton + Cysteine <=> Glutamate + Mercaptopyruvate  (chloroplast)
   Genes: KIW84_060753 or KIW84_071423 or lcl_JAMSHJ010000005.1_prot_KAI5403329.1_1122 or lcl_JAMSHJ010000006.1_prot_KAI5393753.1_1106 or lcl_JAMSHJ010000006.1_prot_KAI5393754.1_1107

8. 3-mercaptopyruvate:sulfide sulfurtransferase (R03105), EC 2.8.1.2
   Mercaptopyruvate + Thioredoxin => Pyruvate + 2 H+, proton + Hydrosulfide + Thioredoxin disulfide  (chloroplast)
   Genes: KIW84_010268
   Note: Evidence and GPR from Uniprot or BRENDA

9. 3-Phospho-D-glycerate:NAD+ 2-oxidoreductase (R01513), EC 1.1.1.95
   NAD+ + 3-Phosphoglycerate <=> NADH + H+, proton + 3-Phosphohydroxypyruvate  (chloroplast)
   Genes: KIW84_065891 or lcl_JAMSHJ010000006.1_prot_KAI5401209.1_8562

10. L-Homoserine:NAD+ oxidoreductase (R01773), EC 1.1.1.3
   NAD+ + Homoserine <=> NADH + H+, proton + Aspartate 4-semialdehyde  (chloroplast)
   Genes: lcl_JAMSHJ010000007.1_prot_KAI5385104.1_2701

11. L-homoserine:NADP+ oxidoreductase (R01775), EC 1.1.1.3
   NADP+ + Homoserine <=> NADPH + H+, proton + Aspartate 4-semialdehyde  (chloroplast)
   Genes: lcl_JAMSHJ010000007.1_prot_KAI5385104.1_2701

12. O-phospho-L-serine:hydrogen-sulfide 2-amino-2-carboxyethyltransferase (R07274), EC 2.5.1.47
   H+, proton + Hydrosulfide + O-Phosphoserine => Orthophosphate + Cysteine  (chloroplast)
   Genes: KIW84_032860 or KIW84_033587 or KIW84_073094 or lcl_JAMSHJ010000007.1_prot_KAI5386820.1_4416

13. CTH synthase (CTHS_h), EC 2.5.1.48
   Cysteine + O-Phosphohomoserine => Orthophosphate + Cystathionine  (chloroplast)
   Genes: KIW84_036023

14. O-succinyl-L-homoserine succinate-lyase (adding cysteine) (R03260), EC 2.5.1.48
   Cysteine + O-Succinyl-L-homoserine <=> Cystathionine + Succinate  (chloroplast)
   Genes: KIW84_036023
   Note: Imported from aragem model, gpr from Uniprot

15. L-serine hydro-lyase (adding homocysteine; L-cystathionine-forming) (R01290), EC 4.2.1.22
   Serine + Homocysteine <=> H2O, water + Cystathionine  (chloroplast)
   Genes: lcl_JAMSHJ010000006.1_prot_KAI5395792.1_3145
   Note: Evidence and GPR from Uniprot or BRENDA

16. O-succinyl-L-homoserine succinate-lyase (deaminating; 2-oxobutanoate-forming) (R00999), EC 2.5.1.48
   H2O, water + O-Succinyl-L-homoserine => Ammonia + 2-Oxobutanoate + Succinate  (chloroplast)
   Genes: KIW84_036023
   Note: Imported from aragem model, gpr from Uniprot

17. methylthioadenosine methylthioribohydrolase (R01401), EC 3.2.2.16, 3.2.2.9
   H2O, water + 5'-Methylthioadenosine => Adenine + 5-Methylthio-D-ribose  (chloroplast)
   Genes: Potri.004G167200 or Potri.019G050200
   Note: Evidence and GPR from Uniprot or BRENDA

18. ATP:S5-methyl-5-thio-D-ribose 1-phosphotransferase (R04143), EC 2.7.1.100
   Adenosine 5-triphosphate + H+, proton + 5-Methylthio-D-ribose => Adenosine 5-diphosphate + S-Methyl-5-thio-D-ribose 1-phosphate  (chloroplast)
   Genes: Potri.009G094800 or Potri.001G299700
   Note: Evidence and GPR from Uniprot or BRENDA

19. 2-hydroxy-5-(methylthio)-3-oxopent-1-enyl phosphate phosphohydrolase (R07394), EC 3.1.3.77, 3.1.3.87
   H2O, water + 2-Hydroxy-3-keto-5-methylthiopentenyl-1-phosphate => Orthophosphate + 2 H+, proton + 1,2-Dihydroxy-5-(methylthio)pent-1-en-3-one  (chloroplast)
   Genes: Potri.011G118132 or Potri.011G118066 or Potri.001G399000
   Note: Evidence and GPR from Uniprot or BRENDA

20. O4-succinyl-L-homoserine:hydrogen sulfide S-(3-amino-3-carboxypropyl)transferase; (R01288), EC 2.5.1.48
   H+, proton + Hydrosulfide + O-Succinyl-L-homoserine => Homocysteine + Succinate  (chloroplast)
   Genes: KIW84_036023
   Note: Imported from aragem model, gpr from Uniprot

21. 5-Methyltetrahydropteroyltri-L-glutamate:L-homocysteine S-methyltransferase (R04405), EC 2.1.1.14
   Homocysteine + 5-Methyltetrahydropteroyltri-L-glutamate => L-Methionine + Tetrahydropteroyltri-L-glutamate  (chloroplast)
   Genes: KIW84_053235 or lcl_JAMSHJ010000005.1_prot_KAI5406887.1_4680

22. succinyl-CoA:L-homoserine O-succinyltransferase (R01777), EC 2.3.1.46
   Homoserine + Succinyl-CoA <=> CoA + 4 H+, proton + O-Succinyl-L-homoserine  (chloroplast)
   Genes: unknown gene

23. S-adenosyl-L-homocysteine hydrolase (R00192), EC 3.13.2.1
   H2O, water + Adenosylhomocysteine => Homocysteine + Adenosine  (chloroplast)
   Genes: Potri.001G320500 or Potri.017G059400
   Note: Evidence and GPR from Uniprot or BRENDA

24. O-acetyl-L-homoserine succinate-lyase (adding cysteine) (R03217), EC 2.5.1.48
   Cysteine + O-Acetyl-L-homoserine => Acetate + H+, proton + Cystathionine  (chloroplast)
   Genes: KIW84_036023
   Note: Imported from aragem model, gpr from Uniprot

25. cysteine racemase (R00903), EC 5.1.1.10
   Cysteine => D-Cysteine  (chloroplast)
   Genes: unknown gene
   Note: Evidence and GPR from Uniprot or BRENDA

26. O3-acetyl-L-serine:hydrogen-sulfide 2-amino-2-carboxyethyltransferase; (R00897), EC 2.5.1.47
   Hydrosulfide + O-Acetyl-L-serine => Acetate + Cysteine  (chloroplast)
   Genes: KIW84_032860 or KIW84_033587 or KIW84_073094 or lcl_JAMSHJ010000007.1_prot_KAI5386820.1_4416

27. acetyl-CoA:L-serine O-acetyltransferase (R00586), EC 2.3.1.30
   [FA0705] CoA 2:0 [Acetyl coenzyme A] + Serine => CoA + O-Acetyl-L-serine  (chloroplast)
   Genes: KIW84_045404 or KIW84_054761

28. H-Ser kinase (HSerK_h), EC 2.7.1.39
   Adenosine 5-triphosphate + Homoserine => Adenosine 5-diphosphate + H+, proton + O-Phosphohomoserine  (chloroplast)
   Genes: KIW84_020015 or KIW84_020019

29. S-methyl-5-thio-D-ribulose-1-phosphate hydro-lyase (R07392), EC 4.2.1.109
   S-Methyl-5-thio-D-ribulose 1-phosphate => H2O, water + 2,3-Diketo-5-methylthiopentyl-1-phosphate  (chloroplast)
   Genes: KAF6260595.1 or KAF8058093.1
   Note: Evidence and GPR from Uniprot or BRENDA

30. 2,3-diketo-5-methylthiopentyl-1-phosphate keto---enol-isomerase (R07393), EC 3.1.3.77, 5.3.2.5
   2,3-Diketo-5-methylthiopentyl-1-phosphate => 2-Hydroxy-3-keto-5-methylthiopentenyl-1-phosphate  (chloroplast)
   Genes: Potri.011G118132 or Potri.011G118066 or Potri.001G399000
   Note: Evidence and GPR from Uniprot or BRENDA